B_thetaiotaomicron_VPI5482 (cumbof/muODE): conversion of succinate to propanoate
Organism: an organism or community that the file does not name
4 reactions and 10 genes.

- L-methylmalonyl-CoA ⇌ Succinyl-CoA in the cytosol. (R)-Methylmalonyl-CoA CoA-carbonylmutase (EC 5.4.99.2), encoded by NC_004663_1_2146 and NC_004663_1_2147. KEGG R00833; MetaNetX MNXR101661.
- Succinate + Propionyl-CoA ⇌ Succinyl-CoA + Propionate in the cytosol. Propanoyl-CoA: succinate CoA-transferase (EC 2.8.3.27), encoded by NC_004663_1_3271. MetaNetX MNXR123152.
- Methylmalonyl-CoA → CO2 + Propionyl-CoA in the cytosol. Methylmalonyl-CoA carboxy-lyase (EC 4.1.1.9), encoded by ((NC_004663_1_1487 or NC_004663_1_1729 or NC_004663_1_1966) and (NC_004663_1_1732 or NC_004663_1_1739)) or NC_004663_1_2842 or NC_004663_1_3443. KEGG R05373; MetaNetX MNXR109524.
- H+ + L-methylmalonyl-CoA → CO2 + Propionyl-CoA in the cytosol. methylmalonyl-CoA carboxy-lyase (EC 4.1.1.9), encoded by ((NC_004663_1_1487 or NC_004663_1_1729 or NC_004663_1_1966) and (NC_004663_1_1732 or NC_004663_1_1739)) or NC_004663_1_2842 or NC_004663_1_3443.